1965588.0 (lanl/friendlyNets): Streptomycin biosynthesis
Organism: Anaerofilum sp. An201
4 reactions and 5 genes.
The model file names no subsystems; reactions are grouped by the subsystem or pathway that their identifiers have in BiGG, VMH, KEGG or MetaCyc, so a group may be only a fragment of its pathway.

1. dTTP:alpha-D-glucose-1-phosphate thymidylyltransferase, EC 2.7.7.24
   Glucose-1-phosphate + TTP → PPi + dTDPglucose  (cytosol)
   Genes: WP_087292980.1

2. dTDPglucose 4,6-hydro-lyase, EC 4.2.1.46
   dTDPglucose → H2O + dTDP-4-oxo-6-deoxy-D-glucose  (cytosol)
   Genes: WP_087292976.1

3. dTDP-4-dehydro-6-deoxy-D-glucose 3,5-epimerase, EC 5.1.3.13
   dTDP-4-oxo-6-deoxy-D-glucose ⇌ dTDP-4-oxo-L-rhamnose  (cytosol)
   Genes: WP_087292965.1

4. dTDP-6-deoxy-L-mannose:NADP+ 4-oxidoreductase, EC 1.1.1.133
   dTDP-rhamnose + NADP ⇌ NADPH + H+ + dTDP-4-oxo-L-rhamnose  (cytosol)
   Genes: WP_087292978.1 or WP_087294888.1

Genes: WP_087292965.1, WP_087292976.1, WP_087292980.1, WP_087292978.1, WP_087294888.1